SRR9220127.asm1 (Gibbons-Lab/2021_microbiome_course_data): Inorganic Ion Transport and Metabolism
Organism: an organism or community that the file does not name
106 reactions and 130 genes.
The model file names no subsystems; reactions are grouped by the subsystem or pathway that their identifiers have in BiGG, VMH, KEGG or MetaCyc, so a group may be only a fragment of its pathway.

reaction | equation | compartment | EC | gene rule | PMID
Arsenate reductase | Arsenate + 2 Reduced glutathione + 2 H+ → Arsenite + Oxidized glutathione + H2O | cytosol | 1.20.4.1 | k141_648_217 or (k141_671_91 and k141_689_26) | -
Calcium (Ca+2) transport out via proton antiport (periplasm) | Calcium [cytosol] + H+ [periplasm] → Calcium [periplasm] + H+ [cytosol] | several | - | k141_701_39 | -
Calcium / sodium antiporter (1:1) | Calcium [cytosol] + Sodium [periplasm] ⇌ Calcium [periplasm] + Sodium [cytosol] | several | - | k141_349_3 or k141_729_224 | -
Coprogen(Fe(III)) reductase | 2 Coprogen + Reduced FMN → 2 Coprogen unloaded (no Fe(III)) + 2 Fe2+ + FMN C17H19N4O9P + 2 H+ | cytosol | - | - | -
Coprogen unloaded secretion | Coprogen unloaded (no Fe(III)) [cytosol] + H+ [periplasm] → Coprogen unloaded (no Fe(III)) [periplasm] + H+ [cytosol] | several | - | - | -
Coprogen unloaded secretion (extracellular) | Coprogen unloaded (no Fe(III)) [periplasm] + H+ [periplasm] → Coprogen unloaded (no Fe(III)) [extracellular space] + H+ [cytosol] | several | - | - | -
Iron (Fe+2) transport out via proton antiport (periplasm) | Fe2+ [cytosol] + H+ [periplasm] → Fe2+ [periplasm] + H+ [cytosol] | several | - | k141_514_66 | -
Iron (II) transport via ABC system (periplasm) | ATP [cytosol] + Fe2+ [periplasm] + H2O [cytosol] → ADP [cytosol] + Fe2+ [cytosol] + H+ [cytosol] + Phosphate [cytosol] | several | - | k141_264_81 or (k141_126_4 and k141_126_5 and k141_126_6 and k141_126_7) | -
Iron (II) transport in via proton symport (periplasm) | Fe2+ [periplasm] + H+ [periplasm] → Fe2+ [cytosol] + H+ [cytosol] | several | - | k141_648_128 | -
Iron (+2) transport in via permease (no H+) | Fe2+ [periplasm] → Fe2+ [cytosol] | several | - | k141_729_74 | -
Ferroxidase | 4 Fe2+ + 4 H+ + O2 → 4 Iron (Fe3+) + 2 H2O | periplasm | 1.16.3.1 | k141_137_18 or k141_460_44 | -
Iron (III) transport via ABC system (periplasm to cytoplasm) | ATP [cytosol] + Iron (Fe3+) [periplasm] + H2O [cytosol] → ADP [cytosol] + Iron (Fe3+) [cytosol] + H+ [cytosol] + Phosphate [cytosol] | several | 3.6.3.30 | k141_654_142 or (k141_137_70 and k141_648_151) or (k141_648_151 and k141_812_2) | -
Cuprous Oxidase (Cu+1) | 4 Cu+ + 4 H+ + O2 → 4 Copper + 2 H2O | periplasm | 1.16.3 | k141_137_18 | -
Copper transport in via permease (no H+) | Copper [periplasm] → Copper [cytosol] | several | - | k141_729_74 | -
Copper (Cu+2) ABC transporter (periplasm) | ATP [cytosol] + Copper [cytosol] + H2O [cytosol] → ADP [cytosol] + Copper [periplasm] + H+ [cytosol] + Phosphate [cytosol] | several | 3.6.3.4 | k141_264_14 or k141_774_17 | -
Cyanide sulfurtransferase (periplasmic) | Hydrogen cyanide + Thiosulfate → H+ + Sulfite + Thiocyanate | periplasm | 2.8.1.1 | k141_445_29 or k141_654_141 | -
23dhbsz3  Fe III import | 2-3-dihydroxybenzoylserine trimer-Fe-III [extracellular space] + H+ [periplasm] → 2-3-dihydroxybenzoylserine trimer-Fe-III [periplasm] + H+ [cytosol] | several | - | (k141_691_106 and k141_701_73 and k141_729_38 and k141_729_39) or (k141_701_73 and k141_702_98 and k141_729_38 and k141_729_39) | -
23dhbsz3 Fe III transport via ABC system periplasm | ATP [cytosol] + 2-3-dihydroxybenzoylserine trimer-Fe-III [periplasm] + H2O [cytosol] → ADP [cytosol] + 2-3-dihydroxybenzoylserine trimer-Fe-III [cytosol] + H+ [cytosol] + Phosphate [cytosol] | several | - | k141_702_89 and k141_702_91 and k141_702_92 and k141_702_93 | -
Fe(III)-(2,3-dihydroxybenzoylserine)3 reductase via NADPH | 2 2-3-dihydroxybenzoylserine trimer-Fe-III + Nicotinamide adenine dinucleotide phosphate - reduced → 2 2-3-dihydroxybenzoylserine trimer + 2 Fe2+ + 3 H+ + Nicotinamide adenine dinucleotide phosphate | cytosol | - | k141_729_102 | -
23DHBS polymer hydrolase | 2-3-dihydroxybenzoylserine trimer + H2O → 2-3-dihydroxybenzoylserine dimer + 2,3-dihydroxybenzoylserine + H+ | cytosol | - | k141_702_97 | -
23DHBS polymer hydrolase | 2-3-dihydroxybenzoylserine dimer + H2O → 2 2,3-dihydroxybenzoylserine + H+ | cytosol | - | k141_702_97 | -
Fe3dhbzs3 Fe III reduction and offloading | Flavin adenine dinucleotide reduced + 2 2-3-dihydroxybenzoylserine trimer-Fe-III → 2 2-3-dihydroxybenzoylserine trimer + Flavin adenine dinucleotide oxidized + 2 Fe2+ + 4 H+ | cytosol | - | k141_702_97 | -
Fe3dhbzs3 Fe III reduction and offloading | 2 2-3-dihydroxybenzoylserine trimer-Fe-III + Reduced FMN → 2 2-3-dihydroxybenzoylserine trimer + 2 Fe2+ + FMN C17H19N4O9P + 4 H+ | cytosol | - | k141_702_97 | -
Fe3dhbzs3 Fe III reduction and offloading | 2 2-3-dihydroxybenzoylserine trimer-Fe-III + Reduced riboflavin → 2 2-3-dihydroxybenzoylserine trimer + 2 Fe2+ + 4 H+ + Riboflavin C17H20N4O6 | cytosol | - | k141_702_97 | -
FMNH2-dependent monooxygenase | Reduced FMN + Isethionic acid + O2 → FMN C17H19N4O9P + Glycolaldehyde + H2O + H+ + Sulfite | cytosol | 1.14.14.5 | k141_104_92 | -
FMNH2-dependent monooxygenase (methanesulfonate) | Reduced FMN + Methanesulfonate + O2 → Formaldehyde + FMN C17H19N4O9P + H2O + H+ + Sulfite | cytosol | 1.14.14.34, 1.14.14.5 | k141_104_92 | -
FMNH2-dependent monooxygenase (ethanesulfonate) | Ethanesulfonate + Reduced FMN + O2 → Acetaldehyde + FMN C17H19N4O9P + H2O + H+ + Sulfite | cytosol | - | k141_104_92 | -
FMNH2-dependent monooxygenase (butanesulfonate) | Butanesulfonate + Reduced FMN + O2 → Butanal + FMN C17H19N4O9P + H2O + H+ + Sulfite | cytosol | 1.14.14.5 | k141_104_92 | -
FMNH2-dependent monooxygenase (sulfoacetate) | Reduced FMN + O2 + Sulfoacetate → FMN C17H19N4O9P + Glyoxylate + H2O + H+ + Sulfite | cytosol | - | k141_104_92 | -
Ferric-dicitrate reductase via nadph | 2 Fe(III)dicitrate + Nicotinamide adenine dinucleotide phosphate - reduced → 4 Citrate + 2 Fe2+ + H+ + Nicotinamide adenine dinucleotide phosphate | cytosol | - | k141_729_102 | -
Iron transport from ferric-dicitrate via ABC system (periplasm) | ATP [cytosol] + Fe(III)dicitrate [periplasm] + H2O [cytosol] → ADP [cytosol] + 2 Citrate [cytosol] + Iron (Fe3+) [cytosol] + H+ [cytosol] + Phosphate [cytosol] | several | - | k141_710_12 or (k141_689_14 and k141_702_93) or (k141_689_13 and k141_689_18 and k141_701_17) or (k141_710_12 and k141_710_13 and k141_710_14) | -
Ferric 2,3-dihydroxybenzoylserine transport via ABC system (periplasm) | ATP [cytosol] + Ferric 2,3-dihydroxybenzoylserine [periplasm] + H2O [cytosol] → ADP [cytosol] + Ferric 2,3-dihydroxybenzoylserine [cytosol] + H+ [cytosol] + Phosphate [cytosol] | several | - | k141_702_89 and k141_702_91 and k141_702_92 and k141_702_93 | -
Release of Fe(III) from ferric 2,3-dihydroxybenzoylserine | Ferric 2,3-dihydroxybenzoylserine → 2,3-dihydroxybenzoylserine + Iron (Fe3+) | cytosol | - | - | -
Ferric-dicitrate transport via ABC system (periplasm) | ATP [cytosol] + Fe(III)hydroxamate [periplasm] + H2O [cytosol] → ADP [cytosol] + Fe(III)hydroxamate [cytosol] + H+ [cytosol] + Phosphate [cytosol] | several | - | k141_710_12 and k141_710_13 and k141_710_14 | -
Fe(III)hydroxamate reductase | 2 Fe(III)hydroxamate + Reduced FMN → 2 Fe2+ + 2 Fe(III)hydoxamate, unloaded + FMN C17H19N4O9P + 2 H+ | cytosol | - | - | -
Fe(III)hydroxamate unloaded secretion | Fe(III)hydoxamate, unloaded [cytosol] + H+ [periplasm] → Fe(III)hydoxamate, unloaded [periplasm] + H+ [cytosol] | several | - | - | -
Fe(III)hydroxamate unloaded secretion (extracellular) | Fe(III)hydoxamate, unloaded [periplasm] + H+ [periplasm] → Fe(III)hydoxamate, unloaded [extracellular space] + H+ [cytosol] | several | - | - | -
Fe-enterobactin transport via ABC system (periplasm) | ATP [cytosol] + Fe-enterobactin [periplasm] + H2O [cytosol] → ADP [cytosol] + Fe-enterobactin [cytosol] + H+ [cytosol] + Phosphate [cytosol] | several | 3.6.3.34 | k141_702_89 and k141_702_91 and k141_702_92 and k141_702_93 | -
Enterochelin Esterase (Fe containing) | Fe-enterobactin + 3 H2O → 3 2,3-dihydroxybenzoylserine + Iron (Fe3+) + 2 H+ | cytosol | - | k141_702_97 | -
Enterochelin Esterase (Fe containing) | Fe-enterobactin + H2O + H+ → 2-3-dihydroxybenzoylserine trimer-Fe-III | cytosol | - | k141_702_97 | -
Fe-enterobactin reduction (Fe(III)-unloading) | Flavin adenine dinucleotide reduced + 2 Fe-enterobactin → 2 Enterochelin + Flavin adenine dinucleotide oxidized + 2 Fe2+ + 2 H+ | cytosol | - | k141_702_97 | -
Enterochelin Esterase | Enterochelin + 3 H2O → 3 2,3-dihydroxybenzoylserine + 2 H+ | cytosol | 3.1.1 | k141_702_97 | -
Enterobactin hydrolase | Enterochelin + H2O → 2-3-dihydroxybenzoylserine trimer | cytosol | - | k141_702_97 | -
Fe-enterobactin reduction (Fe(III)-unloading) | 2 Fe-enterobactin + Reduced FMN → 2 Enterochelin + 2 Fe2+ + FMN C17H19N4O9P + 2 H+ | cytosol | - | k141_702_97 | -
Fe-enterobactin reduction (Fe(III)-unloading) | 2 Fe-enterobactin + Reduced riboflavin → 2 Enterochelin + 2 Fe2+ + 2 H+ + Riboflavin C17H20N4O6 | cytosol | - | k141_702_97 | -
Fe-enterobactin reduction via nadph | 2 Fe-enterobactin + Nicotinamide adenine dinucleotide phosphate - reduced → 2 Enterochelin + 2 Fe2+ + H+ + Nicotinamide adenine dinucleotide phosphate | cytosol | - | k141_729_102 | -
Enterochelin transport (secretion periplasm) | Enterochelin [periplasm] + H+ [periplasm] → Enterochelin [extracellular space] + H+ [cytosol] | several | - | k141_729_70 | -
Ferroxamine transport via ABC system (periplasm) | ATP [cytosol] + Generic ferrioxamine-Fe-III [periplasm] + H2O [cytosol] → ADP [cytosol] + Generic ferrioxamine-Fe-III [cytosol] + H+ [cytosol] + Phosphate [cytosol] | several | - | k141_710_12 or (k141_689_13 and k141_689_18 and k141_701_17) or (k141_710_12 and k141_710_13 and k141_710_14) | -
Ferroxamine reductase | Flavin adenine dinucleotide reduced + 2 Generic ferrioxamine-Fe-III → Flavin adenine dinucleotide oxidized + 2 Fe2+ + 2 Ferroxamine minus Fe(3) + 2 H+ | cytosol | - | k141_240_51 or k141_418_80 | -
Ferroxamine (minus Fe3) secretion (to periplasm) | Ferroxamine minus Fe(3) [cytosol] + H+ [periplasm] → Ferroxamine minus Fe(3) [periplasm] + H+ [cytosol] | several | - | - | -
Ferroxamine (minus Fe3) secretion (to extracellular) | Ferroxamine minus Fe(3) [periplasm] + H+ [periplasm] → Ferroxamine minus Fe(3) [extracellular space] + H+ [cytosol] | several | - | - | -
Ferroxamine reductase | 2 Generic ferrioxamine-Fe-III + Reduced FMN → 2 Fe2+ + 2 Ferroxamine minus Fe(3) + FMN C17H19N4O9P + 2 H+ | cytosol | - | k141_240_51 or k141_418_80 | -
Ferroxamine reductase | 2 Generic ferrioxamine-Fe-III + Reduced riboflavin → 2 Fe2+ + 2 Ferroxamine minus Fe(3) + 2 H+ + Riboflavin C17H20N4O6 | cytosol | - | k141_240_51 or k141_418_80 | -
Hydrogen sulfide oxidation | Hydrogen sulfide + 2 O2 → 2 H+ + Sulfate | cytosol | - | none (spontaneous) | -
Mercury (Hg+2) ABC transporter (periplasm) | ATP [cytosol] + H2O [cytosol] + Mercury charged 2 [cytosol] → ADP [cytosol] + H+ [cytosol] + Mercury charged 2 [periplasm] + Phosphate [cytosol] | several | - | k141_264_14 | -
Mercury (Hg+2) transport out via proton antiport (periplasm) | H+ [periplasm] + Mercury charged 2 [cytosol] → H+ [cytosol] + Mercury charged 2 [periplasm] | several | - | k141_514_66 | -
Magnesium (+2) transport in via diffusion | Magnesium [periplasm] → Magnesium [cytosol] | several | - | k141_156_38 or k141_418_48 or k141_706_3 | -
Magnesium (Mg+2) ABC transporter (ubtake, periplasm) | ATP [cytosol] + H2O [cytosol] + Magnesium [periplasm] → ADP [cytosol] + H+ [cytosol] + Magnesium [cytosol] + Phosphate [cytosol] | several | 3.6.3.2 | k141_240_143 or k141_99_1 or (k141_156_38 and k141_689_12) | -
Molybdate transport via ABC system (periplasm) | ATP [cytosol] + H2O [cytosol] + Molybdate [periplasm] → ADP [cytosol] + H+ [cytosol] + Molybdate [cytosol] + Phosphate [cytosol] | several | 3.6.3.29 | k141_479_218 or (k141_479_217 and k141_479_218) or (k141_479_217 and k141_479_218 and k141_479_219) or (k141_648_151 and k141_648_152 and k141_648_153) or (k141_514_69 and k141_648_151 and k141_648_152 and k141_648_153) or (k141_648_151 and k141_648_152 and k141_648_153 and k141_648_154) | -
Nitrious oxide transport (diffusion) | Nitrous oxide [periplasm] ⇌ Nitrous oxide [cytosol] | several | - | none (spontaneous) | -
Sodium proton antiporter (H:NA is 1.5) (periplasm) | 3 H+ [periplasm] + 2 Sodium [cytosol] → 3 H+ [cytosol] + 2 Sodium [periplasm] | several | - | k141_327_14 | -
Sodium proton antiporter (H:NA is 2) (periplasm) | 2 H+ [periplasm] + Sodium [cytosol] → 2 H+ [cytosol] + Sodium [periplasm] | several | - | k141_137_120 | -
Sodium transport out via proton antiport (cytoplasm to periplasm) | H+ [periplasm] + Sodium [cytosol] → H+ [cytosol] + Sodium [periplasm] | several | - | k141_264_134 or k141_289_1 or k141_304_3 or k141_479_134 or k141_701_39 or k141_701_8 or k141_786_5 | -
Ammonia reversible transport (periplasm) | Ammonium [periplasm] ⇌ Ammonium [cytosol] | several | - | k141_595_12 or k141_774_49 (can also be spontaneous) | -
NO transport (diffusion) | Nitric oxide [periplasm] ⇌ Nitric oxide [cytosol] | several | - | none (spontaneous) | -
O2 transport via diffusion (periplasm) | O2 [periplasm] ⇌ O2 [cytosol] | several | - | none (spontaneous) | -
Phosphate reversible transport via symport (periplasm) | H+ [periplasm] + Phosphate [periplasm] → H+ [cytosol] + Phosphate [cytosol] | several | - | k141_689_37 or k141_706_8 or k141_729_22 | -
Phosphate export via facillated diffusion (periplasm) | Phosphate [cytosol] → Phosphate [periplasm] | several | - | k141_509_125 | -
Phosphate transport via ABC system (uptake, periplasm) | ATP [cytosol] + H2O [cytosol] + Phosphate [periplasm] → ADP [cytosol] + H+ [cytosol] + 2 Phosphate [cytosol] | several | 3.6.3.27 | (k141_388_64 and k141_668_10 and k141_668_11) or (k141_388_64 and k141_388_65 and k141_388_66 and k141_388_67) | -
Salmochelin S4 Fe III transport via ABC system periplasm | ATP [cytosol] + H2O [cytosol] + Salmochelin-S4-Fe-III [periplasm] → ADP [cytosol] + H+ [cytosol] + Phosphate [cytosol] + Salmochelin-S4-Fe-III [cytosol] | several | - | k141_702_89 and k141_702_91 and k141_702_92 and k141_702_93 | -
Salmochelin S4 Fe III reduction Fe III unloading | Reduced FMN + 2 Salmochelin-S4-Fe-III → 2 Fe2+ + FMN C17H19N4O9P + 4 H+ + 2 Salmochelin-S4 | cytosol | - | - | -
Salmochelin S4 transport secretion periplasm | H+ [periplasm] + Salmochelin-S4 [periplasm] → H+ [cytosol] + Salmochelin-S4 [extracellular space] | several | - | - | -
Selenite transport via diffusion, cytosol | Selenite [extracellular space] ⇌ Selenite [cytosol] | several | - | - | -
Selenatenate transport via ABC system (periplasm) | ATP [cytosol] + H2O [cytosol] + Selenate [periplasm] → ADP [cytosol] + H+ [cytosol] + Phosphate [cytosol] + Selenate [cytosol] | several | - | (k141_104_91 and k141_104_93 and k141_104_94) or (k141_472_117 and k141_472_118 and k141_472_119) or (k141_514_69 and k141_648_151 and k141_648_153) or (k141_514_69 and k141_648_151 and k141_648_152 and k141_648_153) or (k141_648_151 and k141_648_152 and k141_648_153 and k141_648_154) | -
Selenate reductase | Menaquinol 8 + Selenate → H2O + Menaquinone 8 + Selenite | cytosol | - | k141_337_45 or (k141_538_77 and k141_538_78) or (k141_538_75 and k141_538_76 and k141_538_77 and k141_538_78) | -
Selenate transport via proton symport (periplasm) | 2 H+ [periplasm] + Selenate [periplasm] → 2 H+ [cytosol] + Selenate [cytosol] | several | - | k141_648_151 and k141_648_152 and k141_648_153 and k141_648_154 | -
Selenite ABC transporter (periplasm) | ATP [cytosol] + H2O [cytosol] + Selenite [periplasm] → ADP [cytosol] + H+ [cytosol] + Phosphate [cytosol] + Selenite [cytosol] | several | - | (k141_514_69 and k141_648_151 and k141_648_152 and k141_648_153) or (k141_648_151 and k141_648_152 and k141_648_153 and k141_648_154) | -
Selenite transport via proton symport (periplasm) | H+ [periplasm] + Selenite [periplasm] → H+ [cytosol] + Selenite [cytosol] | several | - | k141_648_151 and k141_648_152 and k141_648_153 and k141_648_154 | -
Sulfate transport in via proton symport (periplasm to cytoplasm) | H+ [periplasm] + Sulfate [periplasm] → H+ [cytosol] + Sulfate [cytosol] | several | - | k141_648_143 or k141_701_29 | -
Sulfate transport via ABC system (periplasm) | ATP [cytosol] + H2O [cytosol] + Sulfate [periplasm] → ADP [cytosol] + H+ [cytosol] + Phosphate [cytosol] + Sulfate [cytosol] | several | 3.6.3.25 | (k141_479_217 and k141_479_218 and k141_479_219) or (k141_648_151 and k141_648_152 and k141_648_153) or (k141_514_69 and k141_648_151 and k141_648_152 and k141_648_153) or (k141_648_151 and k141_648_152 and k141_648_153 and k141_648_154) | -
Thiosulfate transport via ABC system (periplasm) | ATP [cytosol] + H2O [cytosol] + Thiosulfate [periplasm] → ADP [cytosol] + H+ [cytosol] + Phosphate [cytosol] + Thiosulfate [cytosol] | several | 3.6.3.25 | (k141_648_151 and k141_648_152 and k141_648_153) or (k141_514_69 and k141_648_151 and k141_648_152 and k141_648_153) or (k141_648_151 and k141_648_152 and k141_648_153 and k141_648_154) | -
Cadmium (Cd+2) ABC transporter (periplasm) | ATP [cytosol] + Cadmium [cytosol] + H2O [cytosol] → ADP [cytosol] + Cadmium [periplasm] + H+ [cytosol] + Phosphate [cytosol] | several | 3.6.3.3, 3.6.3.46 | k141_264_14 | -
Cadmium (+2) transport in via permease (no H+) | Cadmium [periplasm] → Cadmium [cytosol] | several | - | k141_729_74 | -
Cadmium (Cd+2) transport out via proton antiport (periplasm) | Cadmium [cytosol] + H+ [periplasm] → Cadmium [periplasm] + H+ [cytosol] | several | - | k141_471_3 or k141_514_66 | -
Chloride transport out via proton antiport (2:1) (periplasm) | 2 Chloride [cytosol] + H+ [periplasm] → 2 Chloride [periplasm] + H+ [cytosol] | several | - | k141_538_80 or k141_710_16 | -
Chloride ion transport in via diffusion (periplasm) | Chloride [periplasm] → Chloride [cytosol] | several | - | k141_538_80 | -
Cobalt (Co+2) ABC transporter (periplasm) | ATP [cytosol] + Co2+ [cytosol] + H2O [cytosol] → ADP [cytosol] + Co2+ [periplasm] + H+ [cytosol] + Phosphate [cytosol] | several | - | k141_264_14 or (k141_273_2 and k141_690_31) | -
Cobalt transport in via permease (no H+) | Co2+ [periplasm] → Co2+ [cytosol] | several | - | k141_418_48 or k141_706_3 or k141_729_74 | -
Cobalt (Co+2) transport out via proton antiport (periplasm) | Co2+ [cytosol] + H+ [periplasm] → Co2+ [periplasm] + H+ [cytosol] | several | - | k141_471_3 or k141_514_66 | -
Cobalt II transport via ABC system periplasm I | ATP [cytosol] + Co2+ [periplasm] + H2O [cytosol] → ADP [cytosol] + Co2+ [cytosol] + H+ [cytosol] + Phosphate [cytosol] | several | - | k141_691_150 or (k141_273_2 and k141_690_31) | -
Potassium ABC transporter (periplasm) | ATP [cytosol] + H2O [cytosol] + Potassium [periplasm] → ADP [cytosol] + H+ [cytosol] + Potassium [cytosol] + Phosphate [cytosol] | several | 3.6.3.10, 3.6.3.12 | (k141_702_3 and k141_702_4 and k141_702_5) or (k141_48_38 and k141_48_39 and k141_702_5 and k141_702_6) or (k141_702_2 and k141_702_3 and k141_702_4 and k141_702_5) | -
Potassium transport out via proton antiport (periplasm) | H+ [periplasm] + Potassium [cytosol] → H+ [cytosol] + Potassium [periplasm] | several | - | k141_137_89 or k141_264_134 or k141_479_134 or k141_648_26 or k141_701_39 or k141_701_8 or k141_774_22 | -
Potassium transport in via proton symport (periplasm) | H+ [periplasm] + Potassium [periplasm] → H+ [cytosol] + Potassium [cytosol] | several | - | k141_375_15 or k141_388_86 or k141_460_11 or k141_701_71 or (k141_418_85 and k141_460_11) or (k141_445_46 and k141_460_11) or (k141_460_11 and k141_506_10) or (k141_418_85 and k141_445_46 and k141_460_11) | -
Manganese (Mn+2) transport out via proton antiport (periplasm) | H+ [periplasm] + Manganese [cytosol] → H+ [cytosol] + Manganese [periplasm] | several | - | k141_471_3 or k141_514_66 | -
Manganese transport in via permease (no H+) | Manganese [periplasm] → Manganese [cytosol] | several | - | k141_729_74 | -
Manganese Mn2 transport via ABC system periplasm | ATP [cytosol] + H2O [cytosol] + Manganese [periplasm] → ADP [cytosol] + H+ [cytosol] + Manganese [cytosol] + Phosphate [cytosol] | several | 3.6.3.35 | k141_654_39 or (k141_580_2 and k141_654_38) or (k141_126_5 and k141_126_6 and k141_126_7) or (k141_126_4 and k141_126_5 and k141_126_6 and k141_126_7) | -
Nickle (Ni+2) ABC transporter (periplasm) | ATP [cytosol] + H2O [cytosol] + Nickel [cytosol] → ADP [cytosol] + H+ [cytosol] + Nickel [periplasm] + Phosphate [cytosol] | several | 3.6.3.24 | k141_264_14 or k141_264_3 or k141_264_4 | -
Nickel (+2) transport in via permease (no H+) | Nickel [periplasm] → Nickel [cytosol] | several | - | k141_418_48 or k141_706_3 | -
Nickle (Ni+2) transport out via proton antiport (periplasm) | H+ [periplasm] + Nickel [cytosol] → H+ [cytosol] + Nickel [periplasm] | several | - | k141_471_3 or k141_514_66 | -
Nickel transport via ABC system (uptake, periplasm) | ATP [cytosol] + H2O [cytosol] + Nickel [periplasm] → ADP [cytosol] + H+ [cytosol] + Nickel [cytosol] + Phosphate [cytosol] | several | 3.6.3.24 | k141_240_143 or k141_812_2 or (k141_264_7 and k141_812_2) or (k141_273_2 and k141_690_31) or (k141_264_3 and k141_264_4 and k141_264_5 and k141_264_6 and k141_264_7) | -
Nitrite transport in via proton symport, reversible (periplasm) | H+ [periplasm] + Nitrite [periplasm] → H+ [cytosol] + Nitrite [cytosol] | several | - | k141_264_117 or k141_648_96 or k141_701_47 or k141_92_14 | -
Nitrate transport in via nitrite antiport (periplasm) | Nitrite [cytosol] + Nitrate [periplasm] → Nitrite [periplasm] + Nitrate [cytosol] | several | - | k141_701_47 or k141_92_14 | -
Zinc (Zn+2) ABC transporter, efflux (periplasm) | ATP [cytosol] + H2O [cytosol] + Zinc [cytosol] → ADP [cytosol] + H+ [cytosol] + Phosphate [cytosol] + Zinc [periplasm] | several | 3.6.3.5 | k141_264_14 or k141_501_3 | -
Zinc transport in via permease (no H+) | Zinc [periplasm] → Zinc [cytosol] | several | - | k141_729_74 | -
Zinc (Zn+2) transport out via proton antiport (periplasm) | H+ [periplasm] + Zinc [cytosol] → H+ [cytosol] + Zinc [periplasm] | several | - | k141_471_3 or k141_514_66 | -
Zinc (Zn+2) transport via ABC system (periplasm) | ATP [cytosol] + H2O [cytosol] + Zinc [periplasm] → ADP [cytosol] + H+ [cytosol] + Phosphate [cytosol] + Zinc [cytosol] | several | 3.6.3.5 | k141_654_39 or (k141_580_2 and k141_651_2) or (k141_580_2 and k141_654_38) or (k141_654_38 and k141_654_40) or (k141_654_38 and k141_654_39 and k141_654_40) | -